One subsystem of E. coli iJR904 (bioasp/meneco-pp), a genome-scale metabolic model of an organism or community that the file does not name: 104 reactions.
The model file names no subsystems; reactions are grouped by the subsystem or pathway that their identifiers have in BiGG, VMH, KEGG or MetaCyc, so a group may be only a fragment of its pathway.

1. 2',3'-cyclic-nucleotide phosphodiesterase (UMP) (periplasm), EC 3.1.4.16
   2',3'-Cyclic UMP + H2O -> 3 UMP C9H11N2O9P + H+  (periplasm)

2. 3'-nucleotidase (UMP) (periplasm), EC 3.1.3.6
   3 UMP C9H11N2O9P + H2O -> Phosphate + Uridine  (periplasm)

3. 2',3'-cyclic-nucleotide phosphodiesterase (AMP) (periplasm), EC 3.1.4.16
   2',3'-Cyclic AMP + H2O -> 3 AMP C10H12N5O7P + H+  (periplasm)

4. 3'-nucleotidase (AMP) (periplasm), EC 3.1.3.6
   3 AMP C10H12N5O7P + H2O -> Adenosine + Phosphate  (periplasm)

5. 2',3'-cyclic-nucleotide phosphodiesterase (GMP) (periplasm), EC 3.1.4.16
   2',3'-Cyclic GMP + H2O -> Guanosine 3 phosphate C10H12N5O8P + H+  (periplasm)

6. 3'-nucleotidase (CMP) (periplasm), EC 3.1.3.6
   3 CMP C9H12N3O8P + H2O -> Phosphate + Cytidine  (periplasm)

7. Adentylate kinase (GTP), EC 2.7.4.10, 2.7.4.4
   AMP C10H12N5O7P + GTP C10H12N5O14P3 <-> ADP C10H12N5O10P2 + GDP C10H12N5O11P2  (cytosol)

8. Adenylate cyclase, EC 4.6.1.1
   ATP C10H12N5O13P3 -> CAMP C10H11N5O6P + Diphosphate  (cytosol)

9. 3',5'-cyclic-nucleotide phosphodiesterase, EC 3.1.4.17, 3.1.4.53
   CAMP C10H11N5O6P + H2O -> H+ + AMP C10H12N5O7P  (cytosol)

10. ADPribose diphosphatase, EC 3.6.1.13
   ADPribose C15H21N5O14P2 + H2O -> 2 H+ + Alpha-D-Ribose 5-phosphate + AMP C10H12N5O7P  (cytosol)

11. AMP nucleosidase, EC 3.2.2.4
   AMP C10H12N5O7P + H2O -> Alpha-D-Ribose 5-phosphate + Adenine  (cytosol)

12. Adenine deaminase, EC 3.5.4.2
   Adenine + H2O + H+ -> Hypoxanthine + Ammonium  (cytosol)

13. Hypoxanthine dehydrogenase, EC 1.17.1.4
   H2O + Hypoxanthine + NAD+ -> H+ + Xanthine + NADH  (cytosol)

14. Purine-nucleoside phosphorylase (Xanthosine), EC 2.4.2.-, 2.4.2.1
   Phosphate + Xanthosine <-> Alpha-D-Ribose 1-phosphate + Xanthine  (cytosol)

15. Purine-nucleoside phosphorylase (Adenosine), EC 2.4.2.1
   Adenosine + Phosphate <-> Alpha-D-Ribose 1-phosphate + Adenine  (cytosol)

16. Adenine phosphoribosyltransferase, EC 2.4.2.7, 2.4.2.8
   Adenine + 5-Phospho-alpha-D-ribose 1-diphosphate -> Diphosphate + AMP C10H12N5O7P  (cytosol)

17. Purine-nucleoside phosphorylase (Deoxyadenosine), EC 2.4.2.1
   dad-2 + Phosphate <-> Adenine + 2-Deoxy-D-ribose 1-phosphate  (cytosol)

18. Deoxyuridine phosphorylase, EC 2.4.2.1, 2.4.2.2, 2.4.2.3
   Deoxyuridine + Phosphate <-> Uracil + 2-Deoxy-D-ribose 1-phosphate  (cytosol)

19. Purine-nucleoside phosphorylase (Deoxyguanosine), EC 2.4.2.1, 2.4.2.4
   Deoxyguanosine + Phosphate <-> Guanine + 2-Deoxy-D-ribose 1-phosphate  (cytosol)

20. Thymidine phosphorylase, EC 2.4.2.2, 2.4.2.4
   Phosphate + Thymidine C10H14N2O5 <-> Thymine C5H6N2O2 + 2-Deoxy-D-ribose 1-phosphate  (cytosol)

21. Guanine deaminase, EC 3.5.4.3
   Guanine + H2O + H+ -> Xanthine + Ammonium  (cytosol)

22. Xanthine phosphoribosyltransferase, EC 2.4.2.22, 2.4.2.8
   5-Phospho-alpha-D-ribose 1-diphosphate + Xanthine -> Diphosphate + Xanthosine 5'-phosphate  (cytosol)

23. 5'-nucleotidase (XMP), EC 3.1.3.5
   H2O + Xanthosine 5'-phosphate -> Xanthosine + Phosphate  (cytosol)

24. Xanthosine hydrolase, EC 3.2.2.1
   H2O + Xanthosine -> Xanthine + rib-D  (cytosol)

25. Guanine phosphoribosyltransferase, EC 2.4.2.22, 2.4.2.7, 2.4.2.8
   Guanine + 5-Phospho-alpha-D-ribose 1-diphosphate -> GMP C10H12N5O8P + Diphosphate  (cytosol)

26. Guanylate kinase (GMP:ATP), EC 2.7.4.8
   ATP C10H12N5O13P3 + GMP C10H12N5O8P <-> ADP C10H12N5O10P2 + GDP C10H12N5O11P2  (cytosol)

27. Purine-nucleoside phosphorylase (Guanosine), EC 2.4.2.1, 2.4.2.15
   Guanosine + Phosphate <-> Alpha-D-Ribose 1-phosphate + Guanine  (cytosol)

28. Pyrimidine-nucleoside phosphorylase (uracil), EC 2.4.2.2, 2.4.2.3
   Phosphate + Uridine <-> Alpha-D-Ribose 1-phosphate + Uracil  (cytosol)

29. Uracil phosphoribosyltransferase, EC 2.4.2.9
   5-Phospho-alpha-D-ribose 1-diphosphate + Uracil -> UMP C9H11N2O9P + Diphosphate  (cytosol)

30. 5'-nucleotidase (UMP), EC 3.1.3.5
   H2O + UMP C9H11N2O9P -> Uridine + Phosphate  (cytosol)

31. Uridine kinase (GTP:Uridine), EC 2.7.1.48
   GTP C10H12N5O14P3 + Uridine -> H+ + UMP C9H11N2O9P + GDP C10H12N5O11P2  (cytosol)

32. UMP kinase, EC 2.7.4.14, 2.7.4.22, 2.7.4.4
   ATP C10H12N5O13P3 + UMP C9H11N2O9P <-> ADP C10H12N5O10P2 + UDP C9H11N2O12P2  (cytosol)

33. Ribonucleoside-diphosphate reductase (UDP) (glutaredoxin)
   Glutaredoxin (reduced) + UDP C9H11N2O12P2 -> H2O + Glutaredoxin (oxidized) + DUDP C9H11N2O11P2  (cytosol)

34. Nucleoside-diphosphate kinase (ATP:dUDP), EC 2.7.4.6
   ATP C10H12N5O13P3 + DUDP C9H11N2O11P2 <-> ADP C10H12N5O10P2 + DUTP C9H11N2O14P3  (cytosol)

35. DUTP diphosphatase, EC 3.6.1.-, 3.6.1.23, 3.6.1.9
   DUTP C9H11N2O14P3 + H2O -> DUMP C9H11N2O8P + H+ + Diphosphate  (cytosol)

36. 5'-nucleotidase (dUMP), EC 3.1.3.5, 3.1.3.89
   DUMP C9H11N2O8P + H2O -> Phosphate + Deoxyuridine  (cytosol)

37. Deoxyuridine kinase (ATP:Deoxyuridine), EC 2.7.1.145, 2.7.1.21
   ATP C10H12N5O13P3 + Deoxyuridine -> DUMP C9H11N2O8P + ADP C10H12N5O10P2 + H+  (cytosol)

38. Thymidylate synthase, EC 2.1.1.45
   DUMP C9H11N2O8P + 5,10-Methylenetetrahydrofolate -> 7,8-Dihydrofolate + DTMP C10H13N2O8P  (cytosol)

39. DTMP kinase, EC 2.7.4.12, 2.7.4.13, 2.7.4.9
   ATP C10H12N5O13P3 + DTMP C10H13N2O8P <-> ADP C10H12N5O10P2 + DTDP C10H13N2O11P2  (cytosol)

40. Uridylate kinase (dUMP), EC 2.7.4.13, 2.7.4.4, 2.7.4.9
   ATP C10H12N5O13P3 + DUMP C9H11N2O8P <-> ADP C10H12N5O10P2 + DUDP C9H11N2O11P2  (cytosol)

41. Hypoxanthine phosphoribosyltransferase (Hypoxanthine), EC 2.4.2.8
   Hypoxanthine + 5-Phospho-alpha-D-ribose 1-diphosphate -> IMP C10H11N4O8P + Diphosphate  (cytosol)

42. 5'-nucleotidase (IMP), EC 3.1.3.5, 3.1.3.99
   H2O + IMP C10H11N4O8P -> Inosine + Phosphate  (cytosol)

43. Inosine hydrolase, EC 3.2.2.1, 3.2.2.2, 3.2.2.8
   H2O + Inosine -> Hypoxanthine + rib-D  (cytosol)

44. Insosine kinase, EC 2.7.1.73
   ATP C10H12N5O13P3 + Inosine -> IMP C10H11N4O8P + ADP C10H12N5O10P2 + H+  (cytosol)

45. Ap4A hydrolase, EC 3.6.1.41
   P1,P4-Bis(5'-adenosyl) tetraphosphate + H2O -> 2 ADP C10H12N5O10P2 + 2 H+  (cytosol)

46. Ap5A hydrolase, EC 3.6.1.61
   P1,P5-Bis(5'-adenosyl) pentaphosphate + H2O -> ATP C10H12N5O13P3 + ADP C10H12N5O10P2 + 2 H+  (cytosol)

47. ATP amine hydrolysis (spontaneous), EC 3.5.4.17, 3.5.4.18
   ATP C10H12N5O13P3 + H2O + H+ -> ITP C10H11N4O14P3 + Ammonium  (cytosol)

48. Adentylate kinase (ITP)
   AMP C10H12N5O7P + ITP C10H11N4O14P3 <-> ADP C10H12N5O10P2 + IDP C10H11N4O11P2  (cytosol)

49. Nucleoside-triphosphatase (ITP), EC 3.6.1, 3.6.1.5
   H2O + ITP C10H11N4O14P3 -> H+ + Phosphate + IDP C10H11N4O11P2  (cytosol)

50. Cytidine deaminase, EC 3.5.4.5
   Cytidine + H2O + H+ -> Uridine + Ammonium  (cytosol)

51. Cytidine kinase (GTP), EC 2.7.1.213, 2.7.1.48
   Cytidine + GTP C10H12N5O14P3 -> H+ + CMP C9H12N3O8P + GDP C10H12N5O11P2  (cytosol)

52. CMP nucleosidase, EC 3.2.2.10
   CMP C9H12N3O8P + H2O -> Cytosine + Alpha-D-Ribose 5-phosphate  (cytosol)

53. Cytosine deaminase, EC 3.5.4.1
   Cytosine + H2O + H+ -> Ammonium + Uracil  (cytosol)

54. Cytidylate kinase (CMP), EC 2.7.4.14, 2.7.4.25
   ATP C10H12N5O13P3 + CMP C9H12N3O8P <-> ADP C10H12N5O10P2 + CDP C9H12N3O11P2  (cytosol)

55. Ribonucleoside-diphosphate reductase (CDP), EC 1.17.4.1
   CDP C9H12N3O11P2 + Reduced thioredoxin -> DCDP C9H12N3O10P2 + H2O + Oxidized thioredoxin  (cytosol)

56. Nucleoside-diphosphate kinase (ATP:dCDP), EC 2.7.4.6
   ATP C10H12N5O13P3 + DCDP C9H12N3O10P2 <-> ADP C10H12N5O10P2 + DCTP C9H12N3O13P3  (cytosol)

57. Nucleoside triphosphate pyrophosphorylase (dctp), EC 3.6.1.12, 3.6.1.65, 3.6.1.9
   DCTP C9H12N3O13P3 + H2O -> H+ + Diphosphate + DCMP C9H12N3O7P  (cytosol)

58. Ribonucleoside-diphosphate reductase (CDP) (glutaredoxin)
   CDP C9H12N3O11P2 + Glutaredoxin (reduced) -> DCDP C9H12N3O10P2 + H2O + Glutaredoxin (oxidized)  (cytosol)

59. Deoxyadenosine deaminase, EC 3.5.4.4
   dad-2 + H2O + H+ -> Deoxyinosine + Ammonium  (cytosol)

60. Deoxyguanylate kinase (dGMP:ATP), EC 2.7.4.12, 2.7.4.13, 2.7.4.8
   ATP C10H12N5O13P3 + DGMP C10H12N5O7P <-> ADP C10H12N5O10P2 + DGDP C10H12N5O10P2  (cytosol)

61. Nucleoside-diphosphate kinase (ATP:dGDP), EC 2.7.4.6
   ATP C10H12N5O13P3 + DGDP C10H12N5O10P2 <-> ADP C10H12N5O10P2 + DGTP C10H12N5O13P3  (cytosol)

62. Nucleoside triphosphate tripolyhydrolase, EC 3.1.5.1
   DGTP C10H12N5O13P3 + H2O -> Deoxyguanosine + Inorganic triphosphate  (cytosol)

63. Gp4G hydrolase
   P1,P4-Bis(5'-guanosyl) tetraphosphate + H2O -> 2 H+ + 2 GDP C10H12N5O11P2  (cytosol)

64. GTP amine hydrolysis (spontaneous)
   GTP C10H12N5O14P3 + H2O + H+ -> XTP + Ammonium  (cytosol)

65. Nucleoside-triphosphatase (XTP), EC 3.6.1
   H2O + XTP -> XDP + H+ + Phosphate  (cytosol)

66. Nucleoside-diphosphate kinase (ATP:GDP), EC 2.7.4.6
   ATP C10H12N5O13P3 + GDP C10H12N5O11P2 <-> ADP C10H12N5O10P2 + GTP C10H12N5O14P3  (cytosol)

67. Nicotinate-nucleotide adenylyltransferase, EC 2.7.7.1, 2.7.7.18
   ATP C10H12N5O13P3 + H+ + Nicotinate D-ribonucleotide <-> Deamino-NAD+ + Diphosphate  (cytosol)

68. 5'-nucleotidase (XMP), EC 3.1.3.5
   H2O + Xanthosine 5'-phosphate -> Xanthosine + Phosphate  (periplasm)

69. 5'-nucleotidase (dIMP) (periplasm)
   DIMP C10H12N4O7P + H2O -> Phosphate + Deoxyinosine  (periplasm)

70. 5'-nucleotidase (dUMP), EC 3.1.3.5, 3.1.3.89
   DUMP C9H11N2O8P + H2O -> Phosphate + Deoxyuridine  (periplasm)

71. 5'-nucleotidase (UMP), EC 3.1.3.5
   H2O + UMP C9H11N2O9P -> Phosphate + Uridine  (periplasm)

72. 5'-nucleotidase (dCMP), EC 3.1.3.5, 3.1.3.89
   DCMP C9H12N3O7P + H2O -> Phosphate + Deoxycytidine  (periplasm)

73. 5'-nucleotidase (CMP), EC 3.1.3.5, 3.1.3.91
   CMP C9H12N3O8P + H2O -> Phosphate + Cytidine  (periplasm)

74. 5'-nucleotidase (dTMP), EC 3.1.3.35, 3.1.3.5, 3.1.3.89
   DTMP C10H13N2O8P + H2O -> Thymidine C10H14N2O5 + Phosphate  (periplasm)

75. 5'-nucleotidase (dAMP), EC 3.1.3.5, 3.1.3.89
   DAMP C10H12N5O6P + H2O -> Phosphate + dad-2  (periplasm)

76. 5'-nucleotidase (AMP), EC 3.1.3.5
   AMP C10H12N5O7P + H2O -> Adenosine + Phosphate  (cytosol)

77. Adenosine deaminase, EC 3.5.4.4
   Adenosine + H2O + H+ -> Inosine + Ammonium  (cytosol)

78. Adenosine kinase, EC 2.7.1.20, 2.7.1.74
   Adenosine + ATP C10H12N5O13P3 -> ADP C10H12N5O10P2 + H+ + AMP C10H12N5O7P  (cytosol)

79. 5'-nucleotidase (AMP), EC 3.1.3.5
   AMP C10H12N5O7P + H2O -> Adenosine + Phosphate  (periplasm)

80. 5'-nucleotidase (dGMP), EC 3.1.3.5, 3.1.3.89
   DGMP C10H12N5O7P + H2O -> Phosphate + Deoxyguanosine  (periplasm)

81. 5'-nucleotidase (GMP), EC 3.1.3.5
   GMP C10H12N5O8P + H2O -> Guanosine + Phosphate  (periplasm)

82. Nucleoside-triphosphatase (GTP), EC 3.6.1.15, 3.6.1.5, 3.6.5.1
   GTP C10H12N5O14P3 + H2O -> H+ + Phosphate + GDP C10H12N5O11P2  (cytosol)

83. Nucleoside-triphosphatase (GTP) (periplasm), EC 3.6.1.15, 3.6.1.5, 3.6.5.1
   GTP C10H12N5O14P3 + H2O -> GDP C10H12N5O11P2 + Phosphate + H+  (periplasm)

84. Nucleoside-triphosphatase (CTP), EC 3.6.1.15, 3.6.1.5
   CTP C9H12N3O14P3 + H2O -> H+ + Phosphate + CDP C9H12N3O11P2  (cytosol)

85. Nucleoside triphosphate pyrophosphorylase (gtp), EC 3.6.1.-, 3.6.1.8, 3.6.1.9
   GTP C10H12N5O14P3 + H2O -> H+ + GMP C10H12N5O8P + Diphosphate  (cytosol)

86. Nucleoside triphosphate pyrophosphorylase (ctp), EC 3.6.1.65, 3.6.1.8, 3.6.1.9
   CTP C9H12N3O14P3 + H2O -> H+ + Diphosphate + CMP C9H12N3O8P  (cytosol)

87. Nucleoside triphosphate pyrophosphorylase (atp), EC 3.6.1.8, 3.6.1.9
   ATP C10H12N5O13P3 + H2O -> H+ + Diphosphate + AMP C10H12N5O7P  (cytosol)

88. Nucleoside triphosphate pyrophosphorylase (dttp), EC 3.6.1.19, 3.6.1.9
   DTTP C10H13N2O14P3 + H2O -> H+ + DTMP C10H13N2O8P + Diphosphate  (cytosol)

89. Nucleoside triphosphate tripolyhydrolase
   GTP C10H12N5O14P3 + H2O -> Guanosine + Inorganic triphosphate  (cytosol)

90. Guanosine kinase, EC 2.7.1.73
   ATP C10H12N5O13P3 + Guanosine -> ADP C10H12N5O10P2 + H+ + GMP C10H12N5O8P  (cytosol)

91. Ribonucleoside-diphosphate reductase (ADP), EC 1.17.4.1
   ADP C10H12N5O10P2 + Reduced thioredoxin -> H2O + Oxidized thioredoxin + DADP C10H12N5O9P2  (cytosol)

92. Nucleoside-diphosphate kinase (ATP:dADP), EC 2.7.4.6
   ATP C10H12N5O13P3 + DADP C10H12N5O9P2 <-> ADP C10H12N5O10P2 + DATP C10H12N5O12P3  (cytosol)

93. DATP amine hydrolysis (spontaneous)
   DATP C10H12N5O12P3 + H2O + H+ -> DITP(4-) + Ammonium  (cytosol)

94. Nucleoside-triphosphatase (dITP)
   DITP(4-) + H2O -> DIDP; 2'-deoxyinosine-5'-diphosphate(3-) + H+ + Phosphate  (cytosol)

95. Nucleoside triphosphate pyrophosphorylase (ditp), EC 3.6.1.-, 3.6.1.66
   DITP(4-) + H2O -> H+ + DIMP C10H12N4O7P + Diphosphate  (cytosol)

96. Nucleoside triphosphate pyrophosphorylase (datp), EC 3.6.1.19, 3.6.1.9
   DATP C10H12N5O12P3 + H2O -> H+ + DAMP C10H12N5O6P + Diphosphate  (cytosol)

97. Ribonucleoside-diphosphate reductase (ADP) (glutaredoxin)
   ADP C10H12N5O10P2 + Glutaredoxin (reduced) -> H2O + DADP C10H12N5O9P2 + Glutaredoxin (oxidized)  (cytosol)

98. Ribonucleoside-diphosphate reductase (GDP), EC 1.17.4.1
   GDP C10H12N5O11P2 + Reduced thioredoxin -> H2O + DGDP C10H12N5O10P2 + Oxidized thioredoxin  (cytosol)

99. Ribonucleoside-diphosphate reductase (GDP) (glutaredoxin)
   GDP C10H12N5O11P2 + Glutaredoxin (reduced) -> H2O + DGDP C10H12N5O10P2 + Glutaredoxin (oxidized)  (cytosol)

100. Ribonucleoside-triphosphate reductase (ATP) (flavodoxin)
   ATP C10H12N5O13P3 + Flavodoxin (reduced) - obsolete -> Flavodoxin (oxidized) - obsolete + H2O + DATP C10H12N5O12P3  (cytosol)

101. Ribonucleoside-triphosphate reductase (GTP) (flavodoxin)
   Flavodoxin (reduced) - obsolete + GTP C10H12N5O14P3 -> Flavodoxin (oxidized) - obsolete + H2O + DGTP C10H12N5O13P3  (cytosol)

102. Ribonucleoside-triphosphate reductase (CTP) (flavodoxin)
   CTP C9H12N3O14P3 + Flavodoxin (reduced) - obsolete -> Flavodoxin (oxidized) - obsolete + H2O + DCTP C9H12N3O13P3  (cytosol)

103. Ribonucleoside-triphosphate reductase (UTP) (flavodoxin)
   Flavodoxin (reduced) - obsolete + UTP C9H11N2O15P3 -> Flavodoxin (oxidized) - obsolete + H2O + DUTP C9H11N2O14P3  (cytosol)

104. Thymidine kinase (ATP:thymidine), EC 2.7.1.145, 2.7.1.21
   ATP C10H12N5O13P3 + Thymidine C10H14N2O5 -> ADP C10H12N5O10P2 + H+ + DTMP C10H13N2O8P  (cytosol)

Subsystem: Nucleotide Salvage Pathway